Pathway: Galactose metabolism - Streptococcus thermophilus JIM 8232
KEGG pathway stu00052
Organism: Streptococcus thermophilus JIM 8232 (Prokaryotes > Bacteria > Bacilli > Streptococcus)
Derived from the reference map by orthology, which does not show that the pathway is active here.
Only part of this genome's gene assignments is listed here.
Class: Metabolism > Carbohydrate metabolism

Galactose degradation, Leloir pathway, galactose => alpha-D-glucose-1P (module M00632, complete in this genome):
1. D-Galactose <=> alpha-D-Galactose (R10619, EC 5.1.3.3). Catalysed by aldose 1-epimerase: galM (STH8232_1622).
2. alpha-D-Galactose => alpha-D-Galactose 1-phosphate. ATP + alpha-D-Galactose <=> ADP + alpha-D-Galactose 1-phosphate (R01092, EC 2.7.1.6). Catalysed by galactokinase: galK (STH8232_1625).
3. alpha-D-Galactose 1-phosphate + UDP-glucose <=> UDP-alpha-D-galactose + D-Glucose 1-phosphate. UDP-glucose + alpha-D-Galactose 1-phosphate <=> D-Glucose 1-phosphate + UDP-alpha-D-galactose (R00955, EC 2.7.7.12). Catalysed by UDPglucose--hexose-1-phosphate uridylyltransferase: galT (STH8232_1624).
4. UDP-alpha-D-galactose <=> UDP-glucose. UDP-glucose <=> UDP-alpha-D-galactose (R00291, EC 5.1.3.2). Catalysed by UDP-glucose 4-epimerase: galE2 (STH8232_1355), STH8232_1576, galE (STH8232_1623).

Further reactions:
- UDP-alpha-D-galactose <=> UDP-alpha-D-galactofuranose (R00505, EC 5.4.99.9). Catalysed by UDP-galactopyranose mutase: epsJ (STH8232_1281).
- D-Tagatose 6-phosphate <=> D-Tagatose 1,6-bisphosphate. D-Tagatose 6-phosphate + ATP <=> D-Tagatose 1,6-bisphosphate + ADP (R03236, EC 2.7.1.11). Catalysed by 6-phosphofructokinase 1: pfk (STH8232_1402).
- D-Tagatose 6-phosphate <=> D-Tagatose 1,6-bisphosphate. CTP + D-Tagatose 6-phosphate <=> CDP + D-Tagatose 1,6-bisphosphate (R03237, EC 2.7.1.11). Catalysed by 6-phosphofructokinase 1: pfk.
- D-Tagatose 6-phosphate <=> D-Tagatose 1,6-bisphosphate. UTP + D-Tagatose 6-phosphate <=> UDP + D-Tagatose 1,6-bisphosphate (R03238, EC 2.7.1.11). Catalysed by 6-phosphofructokinase 1: pfk.
- D-Tagatose 6-phosphate <=> D-Tagatose 1,6-bisphosphate. ITP + D-Tagatose 6-phosphate <=> IDP + D-Tagatose 1,6-bisphosphate (R03239, EC 2.7.1.11). Catalysed by 6-phosphofructokinase 1: pfk.
- Lactose => alpha-D-Glucose + D-Galactose. Lactose + H2O <=> alpha-D-Glucose + D-Galactose (R01678, EC 3.2.1.23). Catalysed by beta-galactosidase: lacZ (STH8232_1620).
- alpha-D-Glucose <=> alpha-D-Glucose 6-phosphate. ATP + alpha-D-Glucose <=> ADP + alpha-D-Glucose 6-phosphate (R01786, EC 2.7.1.2). Catalysed by glucokinase: glcK (STH8232_0921).
- Galactan => D-Galactose. Galactan + H2O <=> D-Galactose + Galactan (R01105, EC 3.2.1.23). Catalysed by beta-galactosidase: lacZ.
- Sucrose => D-Glucose + D-Fructose. Sucrose + H2O <=> D-Fructose + D-Glucose (R00801, EC 3.2.1.26). Catalysed by beta-fructofuranosidase: STH8232_2001.
- Raffinose => Melibiose. Raffinose + H2O <=> Melibiose + D-Fructose (R02410, EC 3.2.1.26). Catalysed by beta-fructofuranosidase: STH8232_2001.
- Stachyose => D-Gal alpha 1->6D-Gal alpha 1->6D-Glucose. Stachyose + H2O <=> D-Gal alpha 1->6D-Gal alpha 1->6D-Glucose + D-Fructose (R03635, EC 3.2.1.26). Catalysed by beta-fructofuranosidase: STH8232_2001.
- D-Glucose 1-phosphate <=> UDP-glucose. UTP + D-Glucose 1-phosphate <=> Diphosphate + UDP-glucose (R00289, EC 2.7.7.9). Catalysed by UTP--glucose-1-phosphate uridylyltransferase: cap4C (STH8232_2116).
- D-Glucose 1-phosphate <=> alpha-D-Glucose 6-phosphate (R00959, EC 5.4.2.2). Catalysed by phosphoglucomutase: pgmA (STH8232_0970).

Modules complete in this genome:
- Galactose degradation, Leloir pathway, galactose => alpha-D-glucose-1P (M00632)
- UDP-Gal biosynthesis, Gal => UDP-Gal (M00554)
- UDP-Galf biosynthesis, UDP-Glc => UDP-Galf (M01004)
